A KEGG organism pathway
Organism: Rhodococcus sp. BH4 (Prokaryotes > Bacteria > Actinomycetota > Rhodococcus)
The steps and any description are KEGG's general ones. This genome's genes are matched to them by orthology.
Only part of this genome's gene assignments is listed here.

[Reactions]
- D-Glucose 1-phosphate => ADP-glucose. ATP + D-Glucose 1-phosphate <=> Diphosphate + ADP-glucose (R00948, EC 2.7.7.27). Catalysed by glucose-1-phosphate adenylyltransferase: A0W34_19905.
- D-Glucose 1-phosphate <=> D-Glucose 6-phosphate (R08639, EC 5.4.2.2). Catalysed by phosphoglucomutase: A0W34_11210.
- alpha,alpha'-Trehalose 6-phosphate => alpha,alpha-Trehalose. alpha,alpha'-Trehalose 6-phosphate + H2O <=> alpha,alpha-Trehalose + Orthophosphate (R02778, EC 3.1.3.12). Catalysed by trehalose 6-phosphate phosphatase: A0W34_13970, A0W34_31005.
- alpha,alpha-Trehalose => alpha,alpha'-Trehalose 6-phosphate. alpha,alpha-Trehalose + Protein N(pi)-phospho-L-histidine <=> alpha,alpha'-Trehalose 6-phosphate + Protein histidine (R02780, EC 2.7.1.201). Catalysed by sugar PTS system EIIA component: A0W34_18930.
- D-Glucose 1-phosphate + ADP-glucose => alpha-Maltose 1-phosphate. ADP-glucose + D-Glucose 1-phosphate <=> ADP + alpha-Maltose 1-phosphate (R11530, EC 2.4.1.342). Catalysed by alpha-maltose-1-phosphate synthase: A0W34_19910.
- Maltose => D-Glucose. Maltose + H2O <=> 2 D-Glucose (R00028, EC 3.2.1.20). Catalysed by alpha-glucosidase: A0W34_18235.
- Maltose => Maltose 6'-phosphate. Protein N(pi)-phospho-L-histidine + Maltose <=> Protein histidine + Maltose 6'-phosphate (R04111, EC 2.7.1.208). Catalysed by sugar PTS system EIIA component: A0W34_18930.
- Sucrose => D-Glucose + D-Fructose. Sucrose + H2O <=> D-Fructose + D-Glucose (R00801, EC 3.2.1.20). Catalysed by alpha-glucosidase: A0W34_18235.

The pathway described above: Starch and sucrose metabolism - Rhodococcus sp. BH4
KEGG pathway rhbh00500
Class: Metabolism > Carbohydrate metabolism

[Modules complete in this genome]
- Glycogen biosynthesis, glucose-1P => glycogen/starch (M00854)
